AGORA2 Klebsiella pneumoniae DMC0526: NAD metabolism
Organism: Klebsiella pneumoniae DMC0526
24 reactions and 33 genes.
Reactions are grouped by the subsystem they have in other AGORA2 strains.

1. L-aspartate oxidase (ASPO1), EC 1.4.3.16
   L-aspartate + Water + O2 → Hydrogen peroxide + Ammonium + Oxaloacetate  (cytoplasm)
   Genes: WP_004152217.1 or HK54_RS21885 or WP_002914076.1

2. L-aspartate oxidase (ASPO2), EC 1.4.3.16
   L-aspartate + Nicotinamide adenine dinucleotide → 2 proton + Iminoaspartate + Nicotinamide adenine dinucleotide - reduced  (cytoplasm)
   Genes: WP_004151778.1

3. quinolinate synthase (QULNS), EC 4.1.99.-
   Dihydroxyacetone phosphate + Iminoaspartate → 2 Water + hydrogenphosphate + quinolinate(2-)  (cytoplasm)
   Genes: 1284796.3.4803.peg

4. Nicotinate-Nucleotide Diphosphorylase (Carboxylating) (NNDPR), EC 2.4.2.19
   2 proton + 5-Phospho-alpha-D-ribose 1-diphosphate + quinolinate(2-) → Carbon dioxide + Nicotinate D-ribonucleotide + Diphosphate  (cytoplasm)
   Genes: 1284796.3.1999.peg

5. Nicotinate-Nucleotide Adenylyltransferase (NNATr), EC 2.7.7.1, 2.7.7.18
   ATP + proton + Nicotinate D-ribonucleotide → Deamino-NAD+ + Diphosphate  (cytoplasm)
   Genes: 1284796.3.2589_4.peg

6. NAD synthase (nh3) (NADS1), EC 6.3.1.5, 6.3.5.1
   ATP + Deamino-NAD+ + Ammonium → AMP + proton + Nicotinamide adenine dinucleotide + Diphosphate  (cytoplasm)
   Genes: 1284796.3.371.peg

7. NAD Synthase (Glutamine-Hydrolysing) (NADS2), EC 6.3.5.1
   ATP + Deamino-NAD+ + L-glutamine + Water → AMP + L-glutamate + proton + Nicotinamide adenine dinucleotide + Diphosphate  (cytoplasm)
   Genes: WP_004185139.1

8. Deamino-NAD+ Nucleotidohydrolase (r0584), EC 3.6.1.9
   Deamino-NAD+ + Water ⇌ AMP + 2 proton + Nicotinate D-ribonucleotide  (cytoplasm)
   Genes: WP_004198440.1

9. Nicotinate-nucleotide dimethylbenzimidazole phosphoribosyltransferase (NNDMBRT), EC 2.4.2.21
   5,6-Dimethylbenzimidazole + Nicotinate D-ribonucleotide → N1-(5-Phospho-alpha-D-ribosyl)-5,6-dimethylbenzimidazole + proton + Nicotinate  (cytoplasm)
   Genes: WP_004151493.1 or HK54_RS25840 or HK54_RS14770 or WP_004151088.1

10. NAPRTase (NAPRT), EC 2.4.2.11
   proton + Nicotinate + 5-Phospho-alpha-D-ribose 1-diphosphate → Nicotinate D-ribonucleotide + Diphosphate  (cytoplasm)
   Genes: WP_002898217.1 or HK54_RS19215

11. Nicotinate D-Ribonucleotide Phosphohydrolase (NT5C), EC 3.1.3.-, 3.1.3.5
   Water + Nicotinate D-ribonucleotide → Nicotinate D-ribonucleoside + hydrogenphosphate  (cytoplasm)
   Genes: HK54_RS15695 or HK54_RS21015

12. nucleotide phosphatase (NP1_r), EC 2.4.2.1
   proton + Nicotinate + alpha-D-Ribose 1-phosphate ⇌ Nicotinate D-ribonucleoside + hydrogenphosphate  (cytoplasm)
   Genes: HK54_RS16250 or WP_002887789.1

13. L-aspartate oxidase (ASPO5), EC 1.4.3.16
   L-aspartate + Fumarate → proton + Iminoaspartate + Succinate  (cytoplasm)

14. L-aspartate oxidase (ASPO6), EC 1.4.3.16
   L-aspartate + O2 → Hydrogen peroxide + proton + Iminoaspartate  (cytoplasm)
   Genes: 1284796.3.977.peg

15. L-aspartate:nad[c]P+ oxidoreductase (deaminating) (L_ASPR), EC 1.4.1.21
   L-aspartate + Nicotinamide adenine dinucleotide phosphate → 2 proton + Iminoaspartate + Nicotinamide adenine dinucleotide phosphate - reduced  (cytoplasm)
   Genes: WP_004151778.1

16. NAD diphosphatase (NADDP), EC 3.6.1.22, 3.6.1.9
   Water + Nicotinamide adenine dinucleotide → AMP + 2 proton + NMN  (cytoplasm)
   Genes: WP_004198440.1

17. nicotinamide-nucleotide adenylyltransferase (NMNAT), EC 2.7.7.1, 2.7.7.18
   ATP + proton + NMN → Nicotinamide adenine dinucleotide + Diphosphate  (cytoplasm)
   Genes: HK54_RS16275 or HK54_RS13950

18. NMN phosphatase (NMNPH), EC 3.1.3.2
   ADP + proton + NMN → ATP + N-Ribosylnicotinamide  (cytoplasm)
   Genes: HK54_RS16275 or HK54_RS16435

19. Purine-Nucleoside Phosphorylase (PNP), EC 2.4.2.-, 2.4.2.1
   hydrogenphosphate + N-Ribosylnicotinamide ⇌ proton + Nicotinamide + alpha-D-Ribose 1-phosphate  (cytoplasm)
   Genes: HK54_RS16250 or WP_002887789.1

20. nicotinamidase (NNAM), EC 3.5.1.19
   Water + Nicotinamide → Nicotinate + Ammonium  (cytoplasm)
   Genes: HK54_RS19665 or WP_002898927.1

21. NAD Kinase (NADK), EC 2.7.1.23
   ATP + Nicotinamide adenine dinucleotide → ADP + proton + Nicotinamide adenine dinucleotide phosphate  (cytoplasm)
   Genes: HK54_RS13245

22. NAD kinase (dTTP) (NADK2), EC 2.7.1.23
   dTTP + Nicotinamide adenine dinucleotide → dTDP + proton + Nicotinamide adenine dinucleotide phosphate  (cytoplasm)
   Genes: HK54_RS13245

23. NADP phosphatase (NADPPPS), EC 3.1.3.-, 3.1.3.1, 3.1.3.2
   Water + Nicotinamide adenine dinucleotide phosphate → Nicotinamide adenine dinucleotide + hydrogenphosphate  (cytoplasm)
   Genes: WP_002911505.1

24. NAD(P) transhydrogenase (B-specific) (THD1), EC 1.6.1.1
   Nicotinamide adenine dinucleotide + Nicotinamide adenine dinucleotide phosphate - reduced ⇌ Nicotinamide adenine dinucleotide - reduced + Nicotinamide adenine dinucleotide phosphate  (cytoplasm)
   Genes: HK54_RS21090 or WP_002883016.1 or HK54_RS10835 or WP_002903386.1 or HK54_RS10840